Nucleotide excision repair - Salinarchaeum sp. IM2453
KEGG pathway saim03420
Organism: Salinarchaeum sp. IM2453 (Prokaryotes > Archaea > Methanobacteriota > Salinarchaeum)
Genes are placed on KEGG's reference pathway by orthology. The organism may not use every step.
Class: Genetic Information Processing > Replication and repair

Nucleotide excision repair (NER) is a mechanism to recognize and repair bulky DNA damage caused by compounds, environmental carcinogens, and exposure to UV-light. In humans hereditary defects in the NER pathway are linked to at least three diseases: xeroderma pigmentosum (XP), Cockayne syndrome (CS), and trichothiodystrophy (TTD). The repair of damaged DNA involves at least 30 polypeptides within two different sub-pathways of NER known as transcription-coupled repair (TCR-NER) and global genome repair (GGR-NER). TCR refers to the expedited repair of lesions located in the actively transcribed strand of genes by RNA polymerase II (RNAP II). In GGR-NER the first step of damage recognition involves XPC-hHR23B complex together with XPE complex (in prokaryotes, uvrAB complex). The following steps of GGR-NER and TCR-NER are similar.

Genes:
* uvrA (K0C01_00950): excinuclease ABC subunit UvrA [K03701]
* uvrB (K0C01_04695): excinuclease ABC subunit UvrB [K03702]
* K0C01_04705: excinuclease ABC subunit C [K03703]
* K0C01_01195: ATP-dependent helicase [K03657; EC 5.6.2.4]
* ligA (K0C01_09235): NAD-dependent DNA ligase LigA [K01972; EC 6.5.1.2]
* K0C01_04700: DEAD/DEAH box helicase [K10843; EC 5.6.2.4]
* K0C01_08375: ATP-dependent DNA helicase [K10844; EC 5.6.2.3]
* K0C01_11010: hypothetical protein [K10844; EC 5.6.2.3]
* K0C01_07175: single-stranded DNA binding protein [K07466]
* K0C01_06895: DNA polymerase sliding clamp [K04802]
* K0C01_09985: ATP-dependent DNA ligase [K10747; EC 6.5.1.1, 6.5.1.6, 6.5.1.7]
